One subsystem of SRR9274953.asm1 (Gibbons-Lab/2021_microbiome_course_data), a genome-scale metabolic model of an organism or community that the file does not name: 3 reactions and 1 gene.
The model file names no subsystems; reactions are grouped by the subsystem or pathway that their identifiers have in BiGG, VMH, KEGG or MetaCyc, so a group may be only a fragment of its pathway.

- (Hydroxymethylphenyl)succinyl-CoA + NAD+ <-> H+ + NADH + O-Succinylbenzoyl-CoA in the cytosol. 2-[hydroxy(phenyl)methyl]-succinyl-CoA dehydrogenase, encoded by k141_952_40.
- CoA + 4 H+ + O-Succinylbenzoyl-CoA <-> Benzoyl-CoA + Succinyl-CoA in the cytosol. Benzoylsuccinyl-CoA thiolase, no gene assigned.
- Benzoate + 4 H+ + Succinyl-CoA <-> Benzoyl-CoA + Succinate in the cytosol. Succinyl:benzoate CoA transferase, no gene assigned.

Subsystem: Aromatic Compound degradation